A KEGG organism pathway
Organism: Alcanivorax sp. NBRC 101098 (Prokaryotes > Bacteria > other Gammaproteobacteria > Alcanivorax)
Genes are placed on KEGG's reference pathway by orthology. The organism may not use every step.

Genes
  AS19_15810: CaiB/BaiF CoA-transferase family protein [K01796; EC 5.1.99.4]
  AS19_03800: long-fatty-acid-CoA ligase [K01897; EC 6.2.1.3]
  AS19_13000: NADH pyrophosphatase [K03426; EC 3.6.1.22]
  AS19_14560: alkylglycerone-phosphate synthase [K00803; EC 2.5.1.26]
  AS19_13530: isocitrate dehydrogenase [K00031; EC 1.1.1.42]
  AS19_13540: isocitrate dehydrogenase [K00031; EC 1.1.1.42]
  AS19_27230: hydroxymethylglutaryl-CoA lyase [K01640; EC 4.1.3.4]
  AS19_19040: catalase [K03781; EC 1.11.1.6]
  AS19_06660: superoxide dismutase [K04564; EC 1.15.1.1]

This pathway is Peroxisome - Alcanivorax sp. NBRC 101098.
KEGG pathway aln04146
Class: Cellular Processes > Transport and catabolism
